E. coli iJR904 (bioasp/meneco-pp): Inorganic Ion Transport and Metabolism
Organism: an organism or community that the file does not name
66 reactions.
The model file names no subsystems; reactions are grouped by the subsystem or pathway that their identifiers have in BiGG, VMH, KEGG or MetaCyc, so a group may be only a fragment of its pathway.

1. Aerobactin reductase
   2 arbtn-fe3 + Reduced FMN → 2 H+ + FMN C17H19N4O9P + 2 Fe2+ + 2 Aerobactin minus Fe3  (cytosol)

2. Aerobactin secretion (to periplasm)
   Aerobactin minus Fe3 [cytosol] + H+ [periplasm] → H+ [cytosol] + Aerobactin minus Fe3 [periplasm]

3. Iron (Fe+2) transport out via proton antiport (periplasm)
   Fe2+ [cytosol] + H+ [periplasm] → H+ [cytosol] + Fe2+ [periplasm]

4. Iron (II) transport via ABC system (periplasm)
   ATP C10H12N5O13P3 [cytosol] + Fe2+ [periplasm] + H2O [cytosol] → ADP C10H12N5O10P2 [cytosol] + H+ [cytosol] + Phosphate [cytosol] + Fe2+ [cytosol]

5. Iron (II) transport in via proton symport (periplasm)
   Fe2+ [periplasm] + H+ [periplasm] → H+ [cytosol] + Fe2+ [cytosol]

6. Iron (+2) transport in via permease (no H+)
   Fe2+ [periplasm] → Fe2+ [cytosol]

7. Ferroxidase, EC 1.16.3.1
   4 Fe2+ + 4 H+ + O2 → 2 H2O + 4 Iron (Fe3+)  (periplasm)

8. Iron (III) transport via ABC system (periplasm to cytoplasm), EC 3.6.3.30
   ATP C10H12N5O13P3 [cytosol] + Iron (Fe3+) [periplasm] + H2O [cytosol] → ADP C10H12N5O10P2 [cytosol] + H+ [cytosol] + Iron (Fe3+) [cytosol] + Phosphate [cytosol]

9. Aerobactin reductase
   2 arbtn-fe3 + Reduced riboflavin → 2 H+ + Riboflavin C17H20N4O6 + 2 Fe2+ + 2 Aerobactin minus Fe3  (cytosol)

10. Aerobactin Fe-loading reaction (spontaneous)
   Aerobactin minus Fe3 + Iron (Fe3+) → arbtn-fe3  (extraorganism)

11. Calcium / sodium antiporter (1:1)
   Calcium [cytosol] + Sodium [periplasm] ⇌ Sodium [cytosol] + Calcium [periplasm]

12. Chloride transport out via proton antiport (2:1) (periplasm)
   2 Chloride [periplasm] + H+ [cytosol] → 2 Chloride [cytosol] + H+ [periplasm]

13. Coprogen(Fe(III)) reductase
   2 Coprogen + FADH2 → 2 H+ + 2 Fe2+ + FAD + 2 cpgn-un  (cytosol)

14. Coprogen unloaded secretion
   cpgn-un [cytosol] + H+ [periplasm] → H+ [cytosol] + cpgn-un [periplasm]

15. Coprogen unloaded secretion (extracellular)
   cpgn-un [periplasm] + H+ [periplasm] → H+ [cytosol] + cpgn-un [extraorganism]

16. Coprogen Fe-loading reaction (spontaneaous)
   cpgn-un + Iron (Fe3+) → Coprogen  (extraorganism)

17. Coprogen(Fe(III)) reductase
   2 Coprogen + Reduced FMN → 2 H+ + FMN C17H19N4O9P + 2 Fe2+ + 2 cpgn-un  (cytosol)

18. Cuprous Oxidase (Cu+1), EC 1.16.3
   4 Cu+ + 4 H+ + O2 → 2 H2O + 4 Copper  (periplasm)

19. Copper (Cu+2) ABC transporter (periplasm), EC 3.6.3, 3.6.3.4
   ATP C10H12N5O13P3 [cytosol] + Copper [cytosol] + H2O [cytosol] → ADP C10H12N5O10P2 [cytosol] + H+ [cytosol] + Phosphate [cytosol] + Copper [periplasm]

20. Cyanide sulfurtransferase (periplasmic), EC 2.8.1.1
   Hydrogen cyanide + Thiosulfate → Thiocyanate + Sulfite + H+  (periplasm)

21. Iron transport from ferric-dicitrate via ABC system (periplasm)
   ATP C10H12N5O13P3 [cytosol] + Fe(III)dicitrate [periplasm] + H2O [cytosol] → ADP C10H12N5O10P2 [cytosol] + H+ [cytosol] + Iron (Fe3+) [cytosol] + 2 Citrate [cytosol] + Phosphate [cytosol]

22. Release of Fe(III) from ferric 2,3-dihydroxybenzoylserine
   Ferric 2,3-dihydroxybenzoylserine → Iron (Fe3+) + 2,3-dihydroxybenzoylserine  (cytosol)

23. Ferric-dicitrate transport via ABC system (periplasm)
   ATP C10H12N5O13P3 [cytosol] + Fe(III)hydroxamate [periplasm] + H2O [cytosol] → ADP C10H12N5O10P2 [cytosol] + H+ [cytosol] + Fe(III)hydroxamate [cytosol] + Phosphate [cytosol]

24. Fe(III)hydroxamate reductase
   2 Fe(III)hydroxamate + Reduced FMN → 2 H+ + FMN C17H19N4O9P + 2 fe3hox-un + 2 Fe2+  (cytosol)

25. Fe(III)hydroxamate unloaded secretion
   fe3hox-un [cytosol] + H+ [periplasm] → H+ [cytosol] + fe3hox-un [periplasm]

26. Fe(III)hydroxamate unloaded secretion (extracellular)
   fe3hox-un [periplasm] + H+ [periplasm] → H+ [cytosol] + fe3hox-un [extraorganism]

27. Fe(III) hydroxamate Fe-loading reaction (spontaneaous)
   Iron (Fe3+) + fe3hox-un → Fe(III)hydroxamate  (extraorganism)

28. Fe(III)hydroxamate reductase
   2 Fe(III)hydroxamate + Reduced riboflavin → 2 H+ + 2 fe3hox-un + Riboflavin C17H20N4O6 + 2 Fe2+  (cytosol)

29. Ferrichrome transport via ABC system (periplasm), EC 3.6.3.34
   ATP C10H12N5O13P3 [cytosol] + Ferrichrome [periplasm] + H2O [cytosol] → ADP C10H12N5O10P2 [cytosol] + H+ [cytosol] + Phosphate [cytosol] + Ferrichrome [cytosol]

30. Ferrichrome reductase
   2 Ferrichrome + Reduced riboflavin → 2 H+ + 2 fecrm-un + Riboflavin C17H20N4O6 + 2 Fe2+  (cytosol)

31. Ferrichrome (minus Fe) secretion (to periplasm)
   fecrm-un [cytosol] + H+ [periplasm] → fecrm-un [periplasm] + H+ [cytosol]

32. Ferrichrome (minus Fe) secretion (to extracellular)
   fecrm-un [periplasm] + H+ [periplasm] → H+ [cytosol] + fecrm-un [extraorganism]

33. Ferrichrome Fe(III)-loading reaction (spontaneous)
   Iron (Fe3+) + fecrm-un → Ferrichrome  (extraorganism)

34. Fe-enterobactin reduction (Fe(III)-unloading)
   FADH2 + 2 Fe-enterobactin → 2 H+ + 2 Enterochelin + 2 Fe2+ + FAD  (cytosol)

35. Fe-enterobactin reduction (Fe(III)-unloading)
   2 Fe-enterobactin + Reduced FMN → 2 H+ + FMN C17H19N4O9P + 2 Enterochelin + 2 Fe2+  (cytosol)

36. Fe-enterobactin reduction (Fe(III)-unloading)
   2 Fe-enterobactin + Reduced riboflavin → 2 H+ + 2 Enterochelin + Riboflavin C17H20N4O6 + 2 Fe2+  (cytosol)

37. Enterobactin Fe(III) binding (spontaneous)
   Enterochelin + Iron (Fe3+) → Fe-enterobactin  (extraorganism)

38. Ferroxamine transport via ABC system (periplasm)
   ATP C10H12N5O13P3 [cytosol] + Generic ferrioxamine-Fe-III [periplasm] + H2O [cytosol] → ADP C10H12N5O10P2 [cytosol] + H+ [cytosol] + Phosphate [cytosol] + Generic ferrioxamine-Fe-III [cytosol]

39. Ferroxamine reductase
   FADH2 + 2 Generic ferrioxamine-Fe-III → 2 H+ + 2 feoxam-un + 2 Fe2+ + FAD  (cytosol)

40. Ferroxamine (minus Fe3) secretion (to periplasm)
   feoxam-un [cytosol] + H+ [periplasm] → feoxam-un [periplasm] + H+ [cytosol]

41. Ferroxamine reductase
   2 Generic ferrioxamine-Fe-III + Reduced FMN → 2 H+ + FMN C17H19N4O9P + 2 feoxam-un + 2 Fe2+  (cytosol)

42. Ferroxamine reductase
   2 Generic ferrioxamine-Fe-III + Reduced riboflavin → 2 H+ + 2 feoxam-un + Riboflavin C17H20N4O6 + 2 Fe2+  (cytosol)

43. Ferroxamine Fe3-loading reaction (spontaneous)
   Iron (Fe3+) + feoxam-un → Generic ferrioxamine-Fe-III  (extraorganism)

44. Mercury (Hg+2) transport out via proton antiport (periplasm)
   H+ [periplasm] + Mercury charged 2 Hg [cytosol] → H+ [cytosol] + Mercury charged 2 Hg [periplasm]

45. Potassium ABC transporter (periplasm), EC 3.6.3.10, 3.6.3.12
   ATP C10H12N5O13P3 [cytosol] + H2O [cytosol] + Potassium [periplasm] → ADP C10H12N5O10P2 [cytosol] + H+ [cytosol] + Phosphate [cytosol] + Potassium [cytosol]

46. Potassium transport in via proton symport (periplasm)
   H+ [periplasm] + Potassium [periplasm] → H+ [cytosol] + Potassium [cytosol]

47. Magnesium (Mg+2) transport in/out via proton antiport (periplasm)
   2 H+ [cytosol] + Magnesium [periplasm] ⇌ Magnesium [cytosol] + 2 H+ [periplasm]

48. Magnesium (+2) transport in via diffusion
   Magnesium [periplasm] → Magnesium [cytosol]

49. Magnesium (Mg+2) ABC transporter (ubtake, periplasm), EC 3.6.3.2
   ATP C10H12N5O13P3 [cytosol] + H2O [cytosol] + Magnesium [periplasm] → ADP C10H12N5O10P2 [cytosol] + H+ [cytosol] + Phosphate [cytosol] + Magnesium [cytosol]

50. Nitrious oxide transport (diffusion)
   Nitrous oxide [periplasm] ⇌ Nitrous oxide [cytosol]

51. Sodium proton antiporter (H:NA is 1.5) (periplasm)
   3 H+ [periplasm] + 2 Sodium [cytosol] → 3 H+ [cytosol] + 2 Sodium [periplasm]

52. Ammonia reversible transport (periplasm)
   Ammonium [periplasm] ⇌ Ammonium [cytosol]

53. Nitrate transport in via nitrite antiport (periplasm)
   Nitrite [cytosol] + Nitrate [periplasm] → Nitrate [cytosol] + Nitrite [periplasm]

54. O2 transport via diffusion (periplasm)
   O2 [periplasm] ⇌ O2 [cytosol]

55. Phosphate reversible transport via symport (periplasm)
   H+ [periplasm] + Phosphate [periplasm] ⇌ H+ [cytosol] + Phosphate [cytosol]

56. SO2 transport via diffusion (periplasm)
   Sulfur dioxide [periplasm] ⇌ Sulfur dioxide [cytosol]

57. Cadmium (Cd+2) ABC transporter (periplasm), EC 3.6.3.3, 3.6.3.46
   ATP C10H12N5O13P3 [cytosol] + Cadmium [cytosol] + H2O [cytosol] → ADP C10H12N5O10P2 [cytosol] + H+ [cytosol] + Cadmium [periplasm] + Phosphate [cytosol]

58. Cadmium (+2) transport in via permease (no H+)
   Cadmium [periplasm] → Cadmium [cytosol]

59. Manganese (Mn+2) transport out via proton antiport (periplasm)
   H+ [periplasm] + Manganese [cytosol] → H+ [cytosol] + Manganese [periplasm]

60. Manganese transport in via permease (no H+)
   Manganese [periplasm] → Manganese [cytosol]

61. Nickle (Ni+2) transport out via proton antiport (periplasm)
   H+ [periplasm] + Nickel [cytosol] → H+ [cytosol] + Nickel [periplasm]

62. Nickel (+2) transport in via permease (no H+)
   Nickel [periplasm] → Nickel [cytosol]

63. Nickel transport via ABC system (uptake, periplasm), EC 3.6.3.24
   ATP C10H12N5O13P3 [cytosol] + H2O [cytosol] + Nickel [periplasm] → ADP C10H12N5O10P2 [cytosol] + H+ [cytosol] + Phosphate [cytosol] + Nickel [cytosol]

64. Zinc (Zn+2) ABC transporter, efflux (periplasm), EC 3.6.3.5
   ATP C10H12N5O13P3 [cytosol] + H2O [cytosol] + Zinc [cytosol] → ADP C10H12N5O10P2 [cytosol] + H+ [cytosol] + Phosphate [cytosol] + Zinc [periplasm]

65. Zinc transport in via permease (no H+)
   Zinc [periplasm] → Zinc [cytosol]

66. Zinc (Zn+2) transport out via proton antiport (periplasm)
   H+ [periplasm] + Zinc [cytosol] → H+ [cytosol] + Zinc [periplasm]